# Glycerophospholipid metabolism - Methylorubrum extorquens CM4
KEGG pathway mch00564
Organism: Methylorubrum extorquens CM4 (Prokaryotes > Bacteria > Alphaproteobacteria > Methylorubrum)
The steps and any description are KEGG's general ones. This genome's genes are matched to them by orthology.
Class: Metabolism > Lipid metabolism

Phosphatidylcholine (PC) biosynthesis, PE => PC (module M00091, complete in this genome)
1. Phosphatidylethanolamine => Phosphatidyl-N-methylethanolamine. S-Adenosyl-L-methionine + Phosphatidylethanolamine <=> S-Adenosyl-L-homocysteine + Phosphatidyl-N-methylethanolamine (R02056, EC 2.1.1.17). Catalysed by phosphatidylethanolamine/phosphatidyl-N-methylethanolamine N-methyltransferase: Mchl_3188, Mchl_4465.
2. Phosphatidyl-N-methylethanolamine => Phosphatidyl-N-dimethylethanolamine. S-Adenosyl-L-methionine + Phosphatidyl-N-methylethanolamine <=> S-Adenosyl-L-homocysteine + Phosphatidyl-N-dimethylethanolamine (R03424, EC 2.1.1.71). Catalysed by phosphatidylethanolamine/phosphatidyl-N-methylethanolamine N-methyltransferase: Mchl_3188, Mchl_4465.
3. Phosphatidyl-N-dimethylethanolamine => Phosphatidylcholine. S-Adenosyl-L-methionine + Phosphatidyl-N-dimethylethanolamine <=> S-Adenosyl-L-homocysteine + Phosphatidylcholine (R01320, EC 2.1.1.71). Catalysed by phosphatidylethanolamine/phosphatidyl-N-methylethanolamine N-methyltransferase: Mchl_3188, Mchl_4465.

Phosphatidylethanolamine (PE) biosynthesis, PA => PS => PE (module M00093, complete in this genome)
1. Phosphatidate => CDP-diacylglycerol. CTP + Phosphatidate <=> Diphosphate + CDP-diacylglycerol (R01799, EC 2.7.7.41). Catalysed by phosphatidate cytidylyltransferase: Mchl_2358.
2. CDP-diacylglycerol => Phosphatidylserine. CDP-diacylglycerol + L-Serine <=> CMP + Phosphatidylserine (R01800, EC 2.7.8.8). Catalysed by CDP-diacylglycerol---serine O-phosphatidyltransferase: Mchl_5206.
3. Phosphatidylserine => Phosphatidylethanolamine. Phosphatidylserine <=> Phosphatidylethanolamine + CO2 (R02055, EC 4.1.1.65). Catalysed by phosphatidylserine decarboxylase: Mchl_5207.

Further reactions
Phosphatidylcholine => Phosphatidate. Phosphatidylcholine + H2O <=> Phosphatidate + Choline (R01310, EC 3.1.4.4). Catalysed by phospholipase D1/2: Mchl_0043.
1,2-Diacyl-sn-glycerol => Phosphatidate. ATP + 1,2-Diacyl-sn-glycerol <=> ADP + Phosphatidate (R02240, EC 2.7.1.107). Catalysed by diacylglycerol kinase (ATP): Mchl_3537.
sn-Glycerol 3-phosphate <=> Glycerone phosphate. sn-Glycerol 3-phosphate + NAD+ <=> Glycerone phosphate + NADH + H+ (R00842, EC 1.1.1.94). Catalysed by glycerol-3-phosphate dehydrogenase (NAD(P)+): Mchl_0743.
1-Acyl-sn-glycerol 3-phosphate => Phosphatidate. Phosphatidate + CoA <=> 1-Acyl-sn-glycerol 3-phosphate + Acyl-CoA (R02241, EC 2.3.1.51). Catalysed by 1-acyl-sn-glycerol-3-phosphate acyltransferase: Mchl_2092.
sn-Glycerol 3-phosphate <=> Glycerone phosphate. sn-Glycerol 3-phosphate + NADP+ <=> Glycerone phosphate + NADPH + H+ (R00844, EC 1.1.1.94). Catalysed by glycerol-3-phosphate dehydrogenase (NAD(P)+): Mchl_0743.
sn-Glycerol 3-phosphate <=> Glycerone phosphate. sn-Glycerol 3-phosphate + FAD <=> Glycerone phosphate + FADH2 (R00848, EC 1.1.5.3). Catalysed by glycerol-3-phosphate dehydrogenase: Mchl_5259.
sn-Glycerol 3-phosphate => 1-Acyl-sn-glycerol 3-phosphate. Acyl phosphate + sn-Glycerol 3-phosphate <=> 1-Acyl-sn-glycerol 3-phosphate + Orthophosphate (R12241, EC 2.3.1.275). Catalysed by acyl phosphate:glycerol-3-phosphate acyltransferase: Mchl_3637.
Phosphatidylethanolamine => Phosphatidate. Phosphatidylethanolamine + H2O <=> Ethanolamine + Phosphatidate (R02051, EC 3.1.4.4). Catalysed by phospholipase D1/2: Mchl_0043.
Ethanolamine <=> Acetaldehyde. Ethanolamine <=> Acetaldehyde + Ammonia (R00749, EC 4.3.1.7). Catalysed by ethanolamine ammonia-lyase large subunit: Mchl_2228; ethanolamine ammonia-lyase small subunit: Mchl_2229.
2-Acyl-sn-glycero-3-phosphoethanolamine => Phosphatidylethanolamine. Acyl-[acyl-carrier protein] + 2-Acyl-sn-glycero-3-phosphoethanolamine <=> Acyl-carrier protein + Phosphatidylethanolamine (R04864, EC 2.3.1.40). Catalysed by acyl-[acyl-carrier-protein]-phospholipid O-acyltransferase / long-chain-fatty-acid--[acyl-carrier-protein] ligase: Mchl_1780.
CDP-diacylglycerol => Phosphatidylglycerophosphate. CDP-diacylglycerol + sn-Glycerol 3-phosphate <=> CMP + Phosphatidylglycerophosphate (R01801, EC 2.7.8.5). Catalysed by CDP-diacylglycerol---glycerol-3-phosphate 3-phosphatidyltransferase: Mchl_3103.
Phosphatidylglycerol => Cardiolipin. 2 Phosphatidylglycerol <=> Cardiolipin + Glycerol (R07390, EC 2.7.8.-). Catalysed by cardiolipin synthase A/B: Mchl_4902.

Other genes on the map
Mchl_5017: alpha/beta hydrolase fold protein [K01048; EC 3.1.1.5]

Compounds on the reference map, across all species
Acyl-CoA; L-Serine; Acetaldehyde; sn-Glycerol 3-phosphate; Glycerone phosphate; Choline; Phosphatidylcholine; Ethanolamine; CDP-diacylglycerol; CDP-choline; Phosphatidylglycerol; Ethanolamine phosphate; Phosphatidylethanolamine; Phosphatidate; CDP-glycerol; CDP-ethanolamine; Choline phosphate; sn-Glycerol 1-phosphate; 1,2-Diacyl-sn-glycerol; sn-Glycero-3-phosphocholine; 1-Acyl-sn-glycerol 3-phosphate; 1-Phosphatidyl-D-myo-inositol; N-Methylethanolamine phosphate; sn-Glycero-3-phosphoethanolamine; Phosphatidyl-N-methylethanolamine; Acetylcholine; Phosphatidylserine; Acylglycerone phosphate; 1-Acylglycerophosphoinositol; L-Serine-phosphoethanolamine; Phosphatidylglycerophosphate; 2-Acyl-sn-glycerol 3-phosphate; 1-Acyl-sn-glycero-3-phosphocholine; 2-Acyl-sn-glycero-3-phosphocholine; Phosphatidyl-N-dimethylethanolamine; 1-Acyl-sn-glycero-3-phosphoethanolamine; 3-(O-Geranylgeranyl)-sn-glycerol 1-phosphate; 2,3-Bis-(O-geranylgeranyl)-sn-glycerol 1-phosphate; 2-Acyl-sn-glycero-3-phosphoethanolamine; 2-Acyl-sn-glycero-3-phosphoserine; Aminoacyl-phosphatidylglycerol; Cardiolipin; Triethanolamine; Diethanolamine; Phosphodimethylethanolamine; CDP-2,3-bis-(O-geranylgeranyl)-sn-glycerol; 1-Acyl-sn-glycero-3-phosphoserine; 1-Acyl-sn-glycero-3-phosphoglycerol; Monolysocardiolipin; Diacylglycerylhomoserine; Diacylglyceryl-N,N,N-trimethylhomoserine; 2,3-Bis-(O-geranylgeranyl)-sn-glycero-1-phospho-L-serine; 2,3-Bis-(O-phytanyl)-sn-glycerol 1-phosphate; Heptaprenylglyceryl phosphate; Heptaprenylglycerol; Diacetylheptaprenylglycerol

Modules complete in this genome
Phosphatidylcholine (PC) biosynthesis, PE => PC (M00091)
Phosphatidylethanolamine (PE) biosynthesis, PA => PS => PE (M00093)

Related pathways
Glycolysis / Gluconeogenesis; Glycine, serine and threonine metabolism; Glycerolipid metabolism; Inositol phosphate metabolism; Pyruvate metabolism
